One subsystem of AGORA2 Blautia nov ERR2230075, a genome-scale metabolic model of Blautia nov ERR2230075, version 2.01: 7 reactions and 8 genes.

- H2O + N6-Acetyl-LL-2,6-diaminoheptanedioate ⇌ LL-2,6-Diaminoheptanedioate + Acetate in the cytosol. N-acetyl-L,L-diaminopimelate deacetylase (EC 3.5.1.47), encoded by ERR2230075.contigs.RAST.CDS.1864.
- LL-2,6-Diaminoheptanedioate + 2-Oxoglutarate ⇌ L-glutamate + H2O + H+ + 2,3,4,5-Tetrahydrodipicolinate in the cytosol. L,L-diaminopimelate aminotransferase (EC 2.6.1.83), encoded by ERR2230075.contigs.RAST.CDS.2978.
- 2-Oxoglutarate + N-Succinyl-LL-2,6-diaminoheptanedioate ⇌ L-glutamate + N-Succinyl-2-L-amino-6-oxoheptanedioate in the cytosol. succinyldiaminopimelate transaminase (EC 2.6.1.17), encoded by ERR2230075.contigs.RAST.CDS.3351.
- LL-2,6-Diaminoheptanedioate ⇌ meso-2,6-Diaminoheptanedioate in the cytosol. diaminopimelate epimerase (EC 5.1.1.7), encoded by ERR2230075.contigs.RAST.CDS.1235 or ERR2230075.contigs.RAST.CDS.3749.
- meso-2,6-Diaminoheptanedioate + H+ → CO2 + L-lysine in the cytosol. diaminopimelate decarboxylase (EC 4.1.1.20), encoded by ERR2230075.contigs.RAST.CDS.3143.
- H+ + L-lysine → 1,5-Diaminopentane + CO2 in the cytosol. lysine decarboxylase (EC 4.1.1.18), encoded by ERR2230075.contigs.RAST.CDS.1176 or ERR2230075.contigs.RAST.CDS.3868.
- L-2-Amino-6-oxopimelate → H2O + H+ + 2,3,4,5-Tetrahydrodipicolinate in the cytosol. L-2-Amino-6-oxopimelate conversion to 2,3,4,5-Tetrahydrodipicolinate (spontaneous), no gene assigned.

Subsystem: Lysine metabolism